ModelinRefCondition_mgdg161_c (bgoli/cbmpy-dev): Terpenoid backbone biosynthesis
Organism: an organism or community that the file does not name
3 reactions.
The model file names no subsystems; reactions are grouped by the subsystem or pathway that their identifiers have in BiGG, VMH, KEGG or MetaCyc, so a group may be only a fragment of its pathway.

reaction | equation | compartment | EC | gene rule | PMID
MECDPDH_syn: 2C-methyl-D-erythritol 2,4 cyclodiphosphate dehydratase | Nicotinamide adenine dinucleotide phosphate - reduced + 2-C-methyl-D-erythritol 2,4-cyclodiphosphate => H2O + Nicotinamide adenine dinucleotide phosphate + 1-hydroxy-2-methyl-2-(E)-butenyl 4-diphosphate | cytosol | - | - | -
IPDPS_syn: 1-hydroxy-2-methyl-2-(E)-butenyl 4-diphosphate reductase (ipdp) | H+ + Nicotinamide adenine dinucleotide phosphate - reduced + 1-hydroxy-2-methyl-2-(E)-butenyl 4-diphosphate => H2O + Nicotinamide adenine dinucleotide phosphate + Isopentenyl diphosphate | cytosol | 1.17.1.2 | - | -
DMPPS_syn: 1-hydroxy-2-methyl-2-(E)-butenyl 4-diphosphate reductase (dmpp) | H+ + Nicotinamide adenine dinucleotide phosphate - reduced + 1-hydroxy-2-methyl-2-(E)-butenyl 4-diphosphate => H2O + Nicotinamide adenine dinucleotide phosphate + Dimethylallyl diphosphate | cytosol | 1.17.1.2 | - | -